TBepi4208_SEED_model (celawson87/reverseEcology): genome-scale metabolic model of an organism or community that the file does not name
File TBepi4208.xml in the GitHub repository celawson87/reverseEcology.

The model has 600 reactions, 769 metabolites and 341 genes. Metabolites by compartment: cytosol_0 671, extracellular_0 98.
The model file names no subsystems; reactions are grouped by the subsystem or pathway that their identifiers have in BiGG, VMH, KEGG or MetaCyc, so a group may be only a fragment of its pathway.

Subsystems (reactions, genes):
- Reactions with no subsystem: 181, 114
- Transport: 54, 43
- Exchange and demand reactions: 49, 0
- Purine metabolism: 30, 16
- Fatty acid biosynthesis: 24, 8
- Pyrimidine metabolism: 23, 21
- Glycine, serine and threonine metabolism: 13, 15
- Glycolysis / Gluconeogenesis: 12, 16
- Arginine and proline metabolism: 12, 13
- Histidine metabolism: 11, 13
- Phenylalanine, tyrosine and tryptophan biosynthesis: 11, 11
- Pantothenate and CoA biosynthesis: 11, 9
- Cysteine and methionine metabolism: 10, 9
- Pentose phosphate pathway: 10, 10
- Folate biosynthesis: 9, 5
- Nicotinate and nicotinamide metabolism: 9, 9
- Valine, leucine and isoleucine degradation: 8, 3
- Valine, leucine and isoleucine biosynthesis: 8, 6
- Citrate cycle (TCA cycle): 7, 6
- Lysine biosynthesis: 7, 6
- Fatty acid elongation: 6, 1
- Alanine, aspartate and glutamate metabolism: 5, 8
- Pyruvate metabolism: 5, 6
- Inositol phosphate metabolism: 5, 4
- Ubiquinone and other terpenoid-quinone biosynthesis: 4, 4
- Glycerophospholipid metabolism: 4, 2
- Peptidoglycan biosynthesis: 4, 2
- Vitamin B6 metabolism: 4, 4
- Amino sugar and nucleotide sugar metabolism: 3, 2
- Streptomycin biosynthesis: 3, 4
- Carotenoid biosynthesis: 3, 1
- Fructose and mannose metabolism: 3, 4
- Tryptophan metabolism: 3, 3
- Glyoxylate and dicarboxylate metabolism: 3, 3
- Pentose and glucuronate interconversions: 2, 2
- Phenylalanine metabolism: 2, 2
- Methane metabolism: 2, 2
- Galactose metabolism: 2, 2
- D-Glutamine and D-glutamate metabolism: 2, 2
- D-Alanine metabolism: 2, 2
- Riboflavin metabolism: 2, 1
- Terpenoid backbone biosynthesis: 2, 2
- beta-Alanine metabolism: 2, 2
- Glycerolipid metabolism: 2, 5
- One carbon pool by folate: 2, 1
- Porphyrin and chlorophyll metabolism: 2, 2
- Carbon fixation in photosynthetic organisms: 2, 2
- aerobic respiration I (cytochrome c): 2, 3
- Nitrogen metabolism: 2, 1
- pentose phosphate pathway (oxidative branch) I: 1, 1
- superpathway of chorismate metabolism: 1, 1
- Glutathione metabolism: 1, 3
- Tyrosine metabolism: 1, 1
- ATP biosynthesis: 1, 4
- sedoheptulose bisphosphate bypass: 1, 1
- Fatty Acid Degradation: 1, 1
- superpathway of histidine, purine, and pyrimidine biosynthesis: 1, 2
- Starch and sucrose metabolism: 1, 1
- Thiamine metabolism: 1, 1
- enterobacterial common antigen biosynthesis: 1, 1
- Carbon fixation pathways in prokaryotes: 1, 2
- (aminomethyl)phosphonate degradation: 1, 1
- aminopropanol phosphate biosynthesis II: 1, 0
- Tropane, piperidine and pyridine alkaloid biosynthesis: 1, 0
- Lysine degradation: 1, 0

Biomass reaction GramNegativeBiomass auto biomass: 0.010648 Dianteisoheptadecanoylphosphatidylglycerol + 0.00309647 FAD + 0.00309647 2-Demethylmenaquinone 8 + 0.241799 L-Isoleucine + 0.50987 Glycine + 0.010648 Diisoheptadecanoylphosphatidylethanolamine + 0.00309647 NADP + 0.427934 L-Alanine + Protein biosynthesis + 0.0761465 L-Cysteine + 0.010648 Diisoheptadecanoylphosphatidylglycerol + 0.00309647 Zn2+ + 0.0250106 core oligosaccharide lipid A + 35.5403 H2O + 0.127801 L-Methionine + 0.154519 L-Phenylalanine + 0.0146939 dGTP + 0.0250106 Peptidoglycan polymer (n subunits) + 0.120677 L-Tyrosine + 0.00309647 CoA + 0.010648 Dianteisoheptadecanoylphosphatidylethanolamine + 0.00309647 Siroheme + 0.135407 GTP + 0.00309647 Cl- + 0.00309647 5-Methyltetrahydrofolate + 0.184355 L-Proline + 0.0908319 UTP + 0.00309647 Tetrahydrofolate + 0.00309647 Cu2+ + 0.352233 L-Valine + 0.010648 Stearoylcardiolipin (B. subtilis) + 0.00309647 10-Formyltetrahydrofolate + 0.375389 L-Leucine + 0.00309647 Spermidine + 0.00309647 Mn2+ + 0.00309647 Mg + 0.200831 L-Aspartate + 0.211073 L-Threonine + 0.285438 L-Lysine + 0.00309647 Putrescine + 0.00309647 Sulfate + 0.010648 Phosphatidylglycerol dioctadecanoyl + 0.010648 Isoheptadecanoylcardiolipin (B. subtilis) + 0.0792636 L-Histidine + 0.0472019 L-Tryptophan + RNA transcription + 0.00309647 TPP + 0.200831 L-Asparagine + 0.0250106 Bactoprenyl diphosphate + 0.179456 L-Serine + 0.219088 L-Glutamine + DNA replication + 0.00309647 Riboflavin + 0.00309647 Ca2+ + 0.0146939 dCTP + 0.00309647 Fe2+ + 0.010648 Anteisoheptadecanoylcardiolipin (B. subtilis) + 0.00309647 GSH + 0.00309647 Pyridoxal phosphate + 0.00309647 NAD + 0.00309647 Calomide + 0.00309647 Menaquinone 8 + 0.0173488 TTP + 0.00309647 Co2+ + 0.00309647 K+ + 0.0173488 dATP + 0.00309647 Ubiquinone-8 + 40.1102 ATP + 0.00309647 fe3 + 0.00309647 ACP + 0.00309647 S-Adenosyl-L-methionine + 0.0841036 CTP + 0.010648 phosphatidylethanolamine dioctadecanoyl + 0.246697 L-Arginine + 0.00309647 Heme + 0.219088 L-Glutamate => 40 ADP + 0.0250106 Peptidoglycan polymer (n-1 subunits) + 0.00309647 Dimethylbenzimidazole + 40 H+ + 0.00309647 Cobinamide + 0.00309647 apo-ACP + Biomass + 0.484604 PPi + 39.9969 Phosphate